# Biosynthesis of cofactors - Brasilonema octagenarum
KEGG pathway box01240
Organism: Brasilonema octagenarum (Prokaryotes > Bacteria > Cyanobacteriota > Brasilonema)
The steps and any description are KEGG's general ones. This genome's genes are matched to them by orthology.
Only part of this genome's gene assignments is listed here.
Class: Pathway map

## Heme biosynthesis, plants and bacteria, glutamate => heme (module M00121, complete in this genome)
1) L-Glutamate => L-Glutamyl-tRNA(Glu). Reaction R05578.
2) L-Glutamyl-tRNA(Glu) => (S)-4-Amino-5-oxopentanoate. L-Glutamyl-tRNA(Glu) + NADPH + H+ <=> (S)-4-Amino-5-oxopentanoate + tRNA(Glu) + NADP+ (R04109, EC 1.2.1.70). Catalysed by glutamyl-tRNA reductase: DP113_05160, DP113_06630.
3) (S)-4-Amino-5-oxopentanoate => 5-Aminolevulinate. 5-Aminolevulinate <=> (S)-4-Amino-5-oxopentanoate (R02272, EC 5.4.3.8). Catalysed by glutamate-1-semialdehyde 2,1-aminomutase: hemL (DP113_16305).
4) 5-Aminolevulinate => Porphobilinogen. 2 5-Aminolevulinate <=> Porphobilinogen + 2 H2O (R00036, EC 4.2.1.24). Catalysed by porphobilinogen synthase: DP113_05100.
5) Porphobilinogen => Hydroxymethylbilane. Reaction R00084.
6) Hydroxymethylbilane => Uroporphyrinogen III. Hydroxymethylbilane <=> Uroporphyrinogen III + H2O (R03165, EC 4.2.1.75). Catalysed by uroporphyrinogen III methyltransferase / synthase: cobA (DP113_06205).
7) Uroporphyrinogen III => Coproporphyrinogen III. Reaction R03197.
8) Coproporphyrinogen III => Protoporphyrinogen IX. Coproporphyrinogen III + 2 S-Adenosyl-L-methionine <=> Protoporphyrinogen IX + 2 CO2 + 2 L-Methionine + 2 5'-Deoxyadenosine (R06895, EC 1.3.98.3). Catalysed by oxygen-independent coproporphyrinogen III oxidase: hemN (DP113_25530).
9) Protoporphyrinogen IX => Protoporphyrin. Protoporphyrinogen IX + 3 Acceptor <=> Protoporphyrin + 3 Reduced acceptor (R12605, EC 1.3.99.-). Catalysed by protoporphyrinogen IX oxidase: hemJ (DP113_02605).
10) Protoporphyrin => Heme. Reaction R00310.

## Lipoic acid biosynthesis, plants and bacteria, octanoyl-ACP => dihydrolipoyl-E2/H (module M00881, complete in this genome)
1) Octanoyl-[acp] => [Lipoyl-carrier protein E2]-N6-octanoyl-L-lysine. Reaction R12427.
2) [Lipoyl-carrier protein E2]-N6-octanoyl-L-lysine => Enzyme N6-(dihydrolipoyl)lysine. [Lipoyl-carrier protein E2]-N6-octanoyl-L-lysine + [Fe-S] cluster scaffold protein carrying a [4Fe-4S]2+ cluster + 2 S-Adenosyl-L-methionine + 2 Reduced [2Fe-2S] ferredoxin + 8 H+ <=> Enzyme N6-(dihydrolipoyl)lysine + [Fe-S] cluster scaffold protein + 2 Hydrogen sulfide + 4 Fe2+ + 2 L-Methionine + 2 5'-Deoxyadenosine + 2 Oxidized [2Fe-2S] ferredoxin (R12423, EC 2.8.1.8). Catalysed by lipoyl synthase: lipA (DP113_04065), lipA (DP113_26205).
3) From the substrate of step 1: Octanoyl-[acp] => [Glycine cleavage system H]-N6-octanoyl-L-lysine. Reaction R12428.
4) [Glycine cleavage system H]-N6-octanoyl-L-lysine => Dihydrolipoylprotein. [Glycine cleavage system H]-N6-octanoyl-L-lysine + [Fe-S] cluster scaffold protein carrying a [4Fe-4S]2+ cluster + 2 S-Adenosyl-L-methionine + 2 Reduced [2Fe-2S] ferredoxin + 8 H+ <=> Dihydrolipoylprotein + [Fe-S] cluster scaffold protein + 2 Hydrogen sulfide + 4 Fe2+ + 2 L-Methionine + 2 5'-Deoxyadenosine + 2 Oxidized [2Fe-2S] ferredoxin (R12424, EC 2.8.1.8). Catalysed by lipoyl synthase: lipA.

## Molybdenum cofactor biosynthesis, GTP => molybdenum cofactor (module M00880, partly present)
1) GTP => (8S)-3',8-Cyclo-7,8-dihydroguanosine 5'-triphosphate. GTP + S-Adenosyl-L-methionine + Reduced acceptor <=> (8S)-3',8-Cyclo-7,8-dihydroguanosine 5'-triphosphate + 5'-Deoxyadenosine + L-Methionine + Acceptor (R09394, EC 4.1.99.22). Catalysed by GTP 3',8-cyclase: moaA (DP113_04540).
2) (8S)-3',8-Cyclo-7,8-dihydroguanosine 5'-triphosphate => Precursor Z. (8S)-3',8-Cyclo-7,8-dihydroguanosine 5'-triphosphate + H2O <=> Precursor Z + Diphosphate (R11372, EC 4.6.1.17). Catalysed by cyclic pyranopterin monophosphate synthase: moaC (DP113_09665).
3) Precursor Z => Molybdopterin. Precursor Z + 2 Thiocarboxy-[sulfur-carrier protein] <=> Molybdopterin + 2 Sulfur-carrier protein (R09395, EC 2.8.1.12). Catalysed by molybdopterin synthase catalytic subunit: DP113_27040.
4) Molybdopterin => Adenylated molybdopterin. ATP + Molybdopterin <=> Diphosphate + Adenylated molybdopterin (R09726, EC 2.7.7.75). Catalysed by molybdopterin adenylyltransferase: DP113_07570.
5) Adenylated molybdopterin => Molybdoenzyme molybdenum cofactor. Reaction R09735.

## Pantothenate biosynthesis, valine/L-aspartate => pantothenate (module M00119, partly present)
1) L-Valine <=> 3-Methyl-2-oxobutanoic acid. Reaction R01214.
2) 3-Methyl-2-oxobutanoic acid => 2-Dehydropantoate. 5,10-Methylenetetrahydrofolate + 3-Methyl-2-oxobutanoic acid + H2O <=> Tetrahydrofolate + 2-Dehydropantoate (R01226, EC 2.1.2.11). Catalysed by 3-methyl-2-oxobutanoate hydroxymethyltransferase: panB (DP113_19355).
3) 2-Dehydropantoate => (R)-Pantoate. Reaction R02472.
4) New starting compound: L-Aspartate => beta-Alanine. L-Aspartate <=> beta-Alanine + CO2 (R00489, EC 4.1.1.11). Catalysed by aspartate 1-decarboxylase: DP113_15525.
5) (R)-Pantoate + beta-Alanine => Pantothenate. ATP + (R)-Pantoate + beta-Alanine <=> AMP + Diphosphate + Pantothenate (R02473, EC 6.3.2.1). Catalysed by pantoate ligase / CMP/dCMP kinase: DP113_13780.

## Biotin biosynthesis, pimeloyl-ACP/CoA => biotin (module M00123, partly present)
1) Pimeloyl-[acyl-carrier protein] => 8-Amino-7-oxononanoate. Pimeloyl-[acyl-carrier protein] + L-Alanine <=> 8-Amino-7-oxononanoate + Acyl-carrier protein + CO2 (R10124, EC 2.3.1.47). Catalysed by 8-amino-7-oxononanoate synthase: bioF (DP113_16030).
2) New starting compound: Pimeloyl-CoA => 8-Amino-7-oxononanoate. Pimeloyl-CoA + L-Alanine <=> 8-Amino-7-oxononanoate + CoA + CO2 (R03210, EC 2.3.1.47). Catalysed by 8-amino-7-oxononanoate synthase: bioF.
3) 8-Amino-7-oxononanoate => 7,8-Diaminononanoate. Reaction R03231.
4) 7,8-Diaminononanoate => Dethiobiotin. Reaction R03182.
5) Dethiobiotin => Biotin. Dethiobiotin + Sulfur donor + 2 S-Adenosyl-L-methionine + 2 e- + 2 H+ <=> Biotin + 2 L-Methionine + 2 5'-Deoxyadenosine (R01078, EC 2.8.1.6). Catalysed by biotin synthase: bioB (DP113_23015).

## Further reactions
- Uroporphyrinogen III => Precorrin 2. 2 S-Adenosyl-L-methionine + Uroporphyrinogen III <=> 2 S-Adenosyl-L-homocysteine + Precorrin 2 (R03194, EC 2.1.1.107). Catalysed by uroporphyrin-III C-methyltransferase: cobA (DP113_21405); uroporphyrinogen III methyltransferase / synthase: cobA.
- Cobalt-factor III => Cobalt-precorrin 4. S-Adenosyl-L-methionine + Cobalt-factor III + Reduced acceptor <=> S-Adenosyl-L-homocysteine + Cobalt-precorrin 4 + Acceptor (R11580, EC 2.1.1.272). Catalysed by cobalt-precorrin 5A hydrolase / cobalt-factor III methyltransferase / precorrin-3B C17-methyltransferase: cobJ (DP113_18010).
- Cobalt-precorrin 4 => Cobalt-precorrin 5A. Cobalt-precorrin 4 + S-Adenosyl-L-methionine <=> Cobalt-precorrin 5A + S-Adenosyl-L-homocysteine (R05810, EC 2.1.1.271). Catalysed by precorrin-4/cobalt-precorrin-4 C11-methyltransferase: cobM (DP113_05295).
- Cobalt-precorrin 5A => Cobalt-precorrin 5B. Cobalt-precorrin 5A + H2O <=> Cobalt-precorrin 5B + Acetaldehyde (R07772, EC 3.7.1.12). Catalysed by cobalt-precorrin 5A hydrolase / cobalt-factor III methyltransferase / precorrin-3B C17-methyltransferase: cobJ.
- Cobalt-dihydro-precorrin 6 => Cobalt-precorrin 7. Cobalt-dihydro-precorrin 6 + S-Adenosyl-L-methionine <=> Cobalt-precorrin 7 + S-Adenosyl-L-homocysteine + CO2 (R07774, EC 2.1.1.196). Catalysed by precorrin-6B C5,15-methyltransferase / cobalt-precorrin-6B C5,C15-methyltransferase: DP113_21365; cobalt-precorrin-6B (C15)-methyltransferase: cbiT (DP113_12350).
- Cobalt-precorrin 7 => Cobalt-precorrin 8. Cobalt-precorrin 7 + S-Adenosyl-L-methionine <=> Cobalt-precorrin 8 + S-Adenosyl-L-homocysteine (R07775, EC 2.1.1.289). Catalysed by precorrin-6B C5,15-methyltransferase / cobalt-precorrin-6B C5,C15-methyltransferase: DP113_21365.
- Isochorismate => 2-Succinyl-5-enolpyruvyl-6-hydroxy-3-cyclohexene-1-carboxylate. Isochorismate + 2-Oxoglutarate <=> 2-Succinyl-5-enolpyruvyl-6-hydroxy-3-cyclohexene-1-carboxylate + CO2 (R08165, EC 2.2.1.9). Catalysed by 2-succinyl-5-enolpyruvyl-6-hydroxy-3-cyclohexene-1-carboxylate synthase: DP113_23405.
- 2-Succinyl-5-enolpyruvyl-6-hydroxy-3-cyclohexene-1-carboxylate => (1R,6R)-6-Hydroxy-2-succinylcyclohexa-2,4-diene-1-carboxylate. 2-Succinyl-5-enolpyruvyl-6-hydroxy-3-cyclohexene-1-carboxylate <=> (1R,6R)-6-Hydroxy-2-succinylcyclohexa-2,4-diene-1-carboxylate + Pyruvate (R08166, EC 4.2.99.20). Catalysed by 2-succinyl-6-hydroxy-2,4-cyclohexadiene-1-carboxylate synthase: menH (DP113_07120).
- 2-Succinylbenzoate => 2-Succinylbenzoyl-CoA. ATP + 2-Succinylbenzoate + CoA <=> AMP + Diphosphate + 2-Succinylbenzoyl-CoA (R04030, EC 6.2.1.26). Catalysed by o-succinylbenzoate---CoA ligase: DP113_28070.
- Precorrin 3B => Precorrin 4. S-Adenosyl-L-methionine + Precorrin 3B <=> S-Adenosyl-L-homocysteine + Precorrin 4 (R05180, EC 2.1.1.131). Catalysed by cobalt-precorrin 5A hydrolase / cobalt-factor III methyltransferase / precorrin-3B C17-methyltransferase: cobJ.
- Precorrin 4 => Precorrin 5. S-Adenosyl-L-methionine + Precorrin 4 <=> S-Adenosyl-L-homocysteine + Precorrin 5 (R05181, EC 2.1.1.133). Catalysed by precorrin-4/cobalt-precorrin-4 C11-methyltransferase: cobM.
- Precorrin 6Y => Precorrin 8X. 2 S-Adenosyl-L-methionine + Precorrin 6Y <=> 2 S-Adenosyl-L-homocysteine + Precorrin 8X + CO2 (R05149, EC 2.1.1.132). Catalysed by precorrin-6B C5,15-methyltransferase / cobalt-precorrin-6B C5,C15-methyltransferase: DP113_21365.
- 3-Ketoglutaryl-[acp] methyl ester => 3-Hydroxyglutaryl-[acp] methyl ester. 3-Ketoglutaryl-[acp] methyl ester + NADPH + H+ <=> 3-Hydroxyglutaryl-[acp] methyl ester + NADP+ (R10116, EC 1.1.1.100). Catalysed by 3-oxoacyl-[acyl-carrier protein] reductase: fabG (DP113_17750).
- 3-Hydroxyglutaryl-[acp] methyl ester => Enoylglutaryl-[acp] methyl ester. 3-Hydroxyglutaryl-[acp] methyl ester <=> Enoylglutaryl-[acp] methyl ester + H2O (R10117, EC 4.2.1.59). Catalysed by 3-hydroxyacyl-[acyl-carrier-protein] dehydratase: fabZ (DP113_15005).
- 3-Ketopimeloyl-[acp] methyl ester => 3-Hydroxypimeloyl-[acp] methyl ester. 3-Ketopimeloyl-[acp] methyl ester + NADPH + H+ <=> 3-Hydroxypimeloyl-[acp] methyl ester + NADP+ (R10120, EC 1.1.1.100). Catalysed by 3-oxoacyl-[acyl-carrier protein] reductase: fabG.
- 3-Hydroxypimeloyl-[acp] methyl ester => Enoylpimeloyl-[acp] methyl ester. 3-Hydroxypimeloyl-[acp] methyl ester <=> Enoylpimeloyl-[acp] methyl ester + H2O (R10121, EC 4.2.1.59). Catalysed by 3-hydroxyacyl-[acyl-carrier-protein] dehydratase: fabZ.
- 2,5-Diamino-6-(5-phospho-D-ribosylamino)pyrimidin-4(3H)-one => 5-Amino-6-(5'-phosphoribosylamino)uracil. 2,5-Diamino-6-(5-phospho-D-ribosylamino)pyrimidin-4(3H)-one + H2O <=> 5-Amino-6-(5'-phosphoribosylamino)uracil + Ammonia (R03459, EC 3.5.4.26). Catalysed by diaminohydroxyphosphoribosylaminopyrimidine deaminase / 5-amino-6-(5-phosphoribosylamino)uracil reductase: ribD (DP113_08310).
- 5-Amino-6-(5'-phosphoribosylamino)uracil => 5-Amino-6-(5'-phospho-D-ribitylamino)uracil. 5-Amino-6-(5'-phospho-D-ribitylamino)uracil + NADP+ <=> 5-Amino-6-(5'-phosphoribosylamino)uracil + NADPH + H+ (R03458, EC 1.1.1.193). Catalysed by diaminohydroxyphosphoribosylaminopyrimidine deaminase / 5-amino-6-(5-phosphoribosylamino)uracil reductase: ribD.
- 1-Deoxy-D-xylulose 5-phosphate + Iminoglycine + Thiocarboxy-[sulfur-carrier protein] => 2-[(2R,5Z)-2-Carboxy-4-methylthiazol-5(2H)-ylidene]ethyl phosphate. 1-Deoxy-D-xylulose 5-phosphate + Iminoglycine + Thiocarboxy-[sulfur-carrier protein] <=> 2-[(2R,5Z)-2-Carboxy-4-methylthiazol-5(2H)-ylidene]ethyl phosphate + Sulfur-carrier protein + 2 H2O (R10247, EC 2.8.1.10). Catalysed by thiazole synthase: thiO (DP113_31380).
- 4-Amino-2-methyl-5-(phosphooxymethyl)pyrimidine => 4-Amino-5-hydroxymethyl-2-methylpyrimidine diphosphate. ATP + 4-Amino-2-methyl-5-(phosphooxymethyl)pyrimidine <=> ADP + 4-Amino-5-hydroxymethyl-2-methylpyrimidine diphosphate (R04509, EC 2.7.4.7). Catalysed by hydroxymethylpyrimidine/phosphomethylpyrimidine kinase: thiD (DP113_14245).
- Thiamin monophosphate => Thiamin diphosphate. ATP + Thiamin monophosphate <=> ADP + Thiamin diphosphate (R00617, EC 2.7.4.16). Catalysed by thiamine-monophosphate kinase: DP113_30640.
- Demethylmenaquinol => Menaquinol. Demethylmenaquinol + S-Adenosyl-L-methionine <=> Menaquinol + S-Adenosyl-L-homocysteine (R09736, EC 2.1.1.163). Catalysed by demethylmenaquinone methyltransferase / 2-methoxy-6-polyprenyl-1,4-benzoquinol methylase: DP113_31335.
- 4-Hydroxybenzoate + all-trans-Polyprenyl diphosphate => 4-Hydroxy-3-polyprenylbenzoate. all-trans-Polyprenyl diphosphate + 4-Hydroxybenzoate <=> 4-Hydroxy-3-polyprenylbenzoate + Diphosphate (R05000, EC 2.5.1.39). Catalysed by 4-hydroxybenzoate polyprenyltransferase: ubiA (DP113_02380).
- 2-Methoxy-6-all-trans-polyprenyl-1,4-benzoquinol => 5-Methoxy-2-methyl-3-(all-trans-polyprenyl)benzene-1,4-diol. S-Adenosyl-L-methionine + 2-Methoxy-6-all-trans-polyprenyl-1,4-benzoquinol <=> S-Adenosyl-L-homocysteine + 5-Methoxy-2-methyl-3-(all-trans-polyprenyl)benzene-1,4-diol (R09737, EC 2.1.1.201). Catalysed by demethylmenaquinone methyltransferase / 2-methoxy-6-polyprenyl-1,4-benzoquinol methylase: DP113_31335.
- 7,8-Dihydroneopterin => 6-(Hydroxymethyl)-7,8-dihydropterin. 7,8-Dihydroneopterin <=> Glycolaldehyde + 6-(Hydroxymethyl)-7,8-dihydropterin (R03504, EC 4.1.2.25). Catalysed by 7,8-dihydroneopterin aldolase/epimerase/oxygenase: folB (DP113_23410).
- L-Gulonate => L-Gulono-1,4-lactone. L-Gulono-1,4-lactone + H2O <=> L-Gulonate (R02933, EC 3.1.1.17). Catalysed by gluconolactonase: DP113_27700.
- L-Glutamine => Carbamoyl phosphate. 2 ATP + L-Glutamine + HCO3- + H2O <=> 2 ADP + Orthophosphate + L-Glutamate + Carbamoyl phosphate (R00575, EC 6.3.5.5). Catalysed by carbamoyl-phosphate synthase large subunit: carB (DP113_07665).
- N-Carbamoyl-L-aspartate => (S)-Dihydroorotate. (S)-Dihydroorotate + H2O <=> N-Carbamoyl-L-aspartate (R01993, EC 3.5.2.3). Catalysed by dihydroorotase: DP113_04605, DP113_16470.
- L-Aspartate => Iminoaspartate. L-Aspartate + Oxygen <=> Iminoaspartate + Hydrogen peroxide (R00481, EC 1.4.3.16). Catalysed by L-aspartate oxidase: nadB (DP113_01905).
- Tetrahydrofolate => 5,10-Methylenetetrahydrofolate. 5,10-Methylenetetrahydrofolate + Glycine + H2O <=> Tetrahydrofolate + L-Serine (R00945, EC 2.1.2.1). Catalysed by glycine hydroxymethyltransferase: glyA (DP113_03580).
- gamma-L-Glutamyl-L-cysteine => Glutathione. ATP + gamma-L-Glutamyl-L-cysteine + Glycine <=> ADP + Orthophosphate + Glutathione (R00497, EC 6.3.2.3). Catalysed by glutathione synthase: gshB (DP113_30690).
- Chorismate => 4-Amino-4-deoxychorismate. Chorismate + L-Glutamine <=> 4-Amino-4-deoxychorismate + L-Glutamate (R01716, EC 2.6.1.85). Catalysed by para-aminobenzoate synthetase: pabB (DP113_07080).
- Phylloquinone => Phylloquinol. Phylloquinone + NADH + H+ <=> Phylloquinol + NAD+ (R03816, EC 1.6.5.2). Catalysed by NAD(P)H dehydrogenase (quinone): DP113_19125.
- GTP => 7,8-Dihydroneopterin 3'-triphosphate. GTP + H2O <=> 7,8-Dihydroneopterin 3'-triphosphate + Formate (R00424, EC 3.5.4.16). Catalysed by GTP cyclohydrolase IA: folE (DP113_13485).
- 7,8-Dihydroneopterin 3'-triphosphate => 6-Pyruvoyltetrahydropterin. 7,8-Dihydroneopterin 3'-triphosphate <=> 6-Pyruvoyltetrahydropterin + Triphosphate (R04286, EC 4.2.3.12). Catalysed by 6-pyruvoyltetrahydropterin/6-carboxytetrahydropterin synthase: DP113_16870.
- Menaquinone => Menaquinol. Menaquinone + H+ + NADH <=> Menaquinol + NAD+ (R02964, EC 1.6.5.2). Catalysed by NAD(P)H dehydrogenase (quinone): DP113_19125.
- 4-Amino-5-hydroxymethyl-2-methylpyrimidine => 4-Amino-2-methyl-5-(phosphooxymethyl)pyrimidine. ATP + 4-Amino-5-hydroxymethyl-2-methylpyrimidine <=> ADP + 4-Amino-2-methyl-5-(phosphooxymethyl)pyrimidine (R03471, EC 2.7.1.49). Catalysed by hydroxymethylpyrimidine/phosphomethylpyrimidine kinase: thiD.
- Enzyme N6-(dihydrolipoyl)lysine <=> Enzyme N6-(lipoyl)lysine. Enzyme N6-(dihydrolipoyl)lysine + NAD+ <=> Enzyme N6-(lipoyl)lysine + NADH + H+ (R07618, EC 1.8.1.4). Catalysed by dihydrolipoyl dehydrogenase: lpdA (DP113_27605).
- Octanoic acid => [Lipoyl-carrier protein E2]-N6-octanoyl-L-lysine. ATP + Octanoic acid + Lipoyl-carrier protein E2 <=> [Lipoyl-carrier protein E2]-N6-octanoyl-L-lysine + AMP + Diphosphate (R12429, EC 6.3.1.20). Catalysed by lipoate---protein ligase: DP113_15675.

## Other genes on the map
- folK (DP113_01965): 2-amino-4-hydroxy-6-hydroxymethyldihydropteridine diphosphokinase [K00950; EC 2.7.6.3]

## Modules complete in this genome
- Heme biosynthesis, plants and bacteria, glutamate => heme (M00121)
- Lipoic acid biosynthesis, plants and bacteria, octanoyl-ACP => dihydrolipoyl-E2/H (M00881)
